Vitamin B6 metabolism in Acinetobacter baumannii IS 235
Subsystem of AGORA2 Acinetobacter baumannii IS 235, a genome-scale metabolic model of Acinetobacter baumannii IS 235, version 2.01. It holds 10 reactions and 8 genes.

1. Erythrose 4-phosphate dehydrogenase (E4PD), EC 1.2.1.72
   D-Erythrose 4-phosphate + Water + Nicotinamide adenine dinucleotide ⇌ 4-Phospho-D-erythronate + 2 proton + Nicotinamide adenine dinucleotide - reduced  (cytosol)
   Genes: 903905.3.3127.peg

2. Erythronate 4-phosphate (4per) dehydrogenase (PERD), EC 1.1.1.290
   4-Phospho-D-erythronate + Nicotinamide adenine dinucleotide ⇌ proton + Nicotinamide adenine dinucleotide - reduced + 2-Oxo-3-hydroxy-4-phosphobutanoate  (cytosol)
   Genes: 903905.3.3623_3.peg

3. O-Phospho-4-hydroxy-L-threonine:2-oxoglutarate aminotransferase (OHPBAT), EC 2.6.1.52
   L-glutamate + 2-Oxo-3-hydroxy-4-phosphobutanoate ⇌ 2-Oxoglutarate + O-Phospho-4-hydroxy-L-threonine  (cytosol)
   Genes: 903905.3.2418.peg

4. 4-Hydroxy-L-threonine synthase (4HTHRS), EC 4.2.3.1
   Water + O-Phospho-4-hydroxy-L-threonine → 4-Hydroxy-L-threonine + hydrogenphosphate  (cytosol)
   Genes: ACINIS235_RS05325

5. NAD-dependent threonine 4-phosphate dehydrogenase (PHTHRDH), EC 1.1.1.262
   Nicotinamide adenine dinucleotide + O-Phospho-4-hydroxy-L-threonine ⇌ 2-Amino-3-oxo-4-phosphonooxybutyrate + proton + Nicotinamide adenine dinucleotide - reduced  (cytosol)
   Genes: 903905.3.845_6.peg

6. pyridoxine 5-phosphate synthase (PDX5PSYN), EC 2.6.99.2
   3-Amino-2-oxopropyl phosphate + 1-deoxy-D-xylulose 5-phosphate → 2 Water + proton + Pyridoxine 5-phosphate + hydrogenphosphate  (cytosol)
   Genes: 903905.3.2486.peg

7. Pyridoxine 5-Phosphate Oxidase (PDX5PO), EC 1.4.3.5
   O2 + Pyridoxine 5-phosphate → Hydrogen peroxide + Pyridoxal 5-phosphate  (cytosol)
   Genes: 903905.3.492.peg

8. pyridoxine 5-phosphate oxidase (anaerboic (PDX5PO2), EC 1.4.3.5
   Nicotinamide adenine dinucleotide + Pyridoxine 5-phosphate → proton + Nicotinamide adenine dinucleotide - reduced + Pyridoxal 5-phosphate  (cytosol)

9. Pyridoxine biosynthesis glutamine amidotransferase (PLPS), EC 2.4.2.-
   Glyceraldehyde 3-phosphate + L-glutamine + D-ribulose 5-phosphate(2-) → L-glutamate + 3 Water + proton + hydrogenphosphate + Pyridoxal 5-phosphate  (cytosol)

10. Pyridoxamine 5-Phosphate Oxidase (PYAM5POr), EC 1.4.3.5
   Water + O2 + Pyridoxamine 5-phosphate → Hydrogen peroxide + Ammonium + Pyridoxal 5-phosphate  (cytosol)
   Genes: ACINIS235_RS07390

Genes: ACINIS235_RS05325, 903905.3.3127.peg, 903905.3.2418.peg, 903905.3.492.peg, 903905.3.2486.peg, 903905.3.3623_3.peg, 903905.3.845_6.peg, ACINIS235_RS07390